A KEGG organism pathway
Organism: Streptococcus dysgalactiae subsp. equisimilis ATCC 12394 (Prokaryotes > Bacteria > Bacilli > Streptococcus)
Derived from the reference map by orthology, which does not show that the pathway is active here.

## Genes
* SDE12394_01625: Undecaprenyl-phosphate alpha-N-acetylglucosaminephosphotransferase [K02851; EC 2.7.8.33, 2.7.8.35]

Name of this pathway: O-Antigen repeat unit biosynthesis - Streptococcus dysgalactiae subsp. equisimilis ATCC 12394
KEGG pathway sdg00542
Class: Metabolism > Glycan biosynthesis and metabolism
